Transport, periplasmatic in Escherichia coli P0305260 11 (part 2 of 6)
Subsystem of AGORA2 Escherichia coli P0305260 11, a genome-scale metabolic model of Escherichia coli P0305260 11, version 2.01. It holds 1142 reactions.

reaction | equation | compartment | EC | gene rule | PMID
AKGtex: 2-Oxoglutarate diffusion extracellular to periplasm | 2-Oxoglutarate [extracellular space] <-> 2-Oxoglutarate [periplasm] | several | - | - | -
AKGt2rpp: 2-oxoglutarate reversible transport via symport, periplasmatic | 2-Oxoglutarate [periplasm] + H+ [periplasm] <-> 2-Oxoglutarate [cytosol] + H+ [cytosol] | several | - | - | -
ALAASPtex: L-alanyl-L-aspartate diffusion extracellular to periplasm | L-alanyl-L-aspartate [extracellular space] <-> L-alanyl-L-aspartate [periplasm] | several | - | - | -
ALAASPabcpp: L-alanyl-L-aspartate transport via ABC system, periplasmatic | L-alanyl-L-aspartate [periplasm] + ATP [cytosol] + H2O [cytosol] -> ADP [cytosol] + L-alanyl-L-aspartate [cytosol] + H+ [cytosol] + phosphate [cytosol] | several | - | - | -
ALAGLNtex: L-alanyl-L-glutamine diffusion extracellular to periplasm | L-alanyl-L-glutamine [extracellular space] <-> L-alanyl-L-glutamine [periplasm] | several | - | - | -
ALAGLNabcpp: L-alanyl-L-glutamine transport via ABC system, periplasmatic | L-alanyl-L-glutamine [periplasm] + ATP [cytosol] + H2O [cytosol] -> ADP [cytosol] + L-alanyl-L-glutamine [cytosol] + H+ [cytosol] + phosphate [cytosol] | several | - | - | -
ALAGLUtex: L-alanyl-L-glutamate diffusion extracellular to periplasm | L-alanyl-L-glutamate [extracellular space] <-> L-alanyl-L-glutamate [periplasm] | several | - | - | -
ALAGLUabcpp: L-alanyl-L-glutamate transport via ABC system, periplasmatic | L-alanyl-L-glutamate [periplasm] + ATP [cytosol] + H2O [cytosol] -> ADP [cytosol] + L-alanyl-L-glutamate [cytosol] + H+ [cytosol] + phosphate [cytosol] | several | - | - | -
ALAGLYtex: L-alanylglycine diffusion extracellular to periplasm | L-alanylglycine [extracellular space] <-> L-alanylglycine [periplasm] | several | - | - | -
ALAGLYabcpp: L-alanylglycine transport via ABC system, periplasmatic | L-alanylglycine [periplasm] + ATP [cytosol] + H2O [cytosol] -> ADP [cytosol] + L-alanylglycine [cytosol] + H+ [cytosol] + phosphate [cytosol] | several | - | - | -
ALAHIStex: L-alanyl-L-histidine diffusion extracellular to periplasm | L-alanyl-L-histidine [extracellular space] <-> L-alanyl-L-histidine [periplasm] | several | - | - | -
ALAHISabcpp: L-alanyl-L-histidine transport via ABC system, periplasmatic | L-alanyl-L-histidine [periplasm] + ATP [cytosol] + H2O [cytosol] -> ADP [cytosol] + L-alanyl-L-histidine [cytosol] + H+ [cytosol] + phosphate [cytosol] | several | - | - | -
ALALEUtex: L-alanyl-L-leucine diffusion extracellular to periplasm | L-alanyl-L-leucine [extracellular space] <-> L-alanyl-L-leucine [periplasm] | several | - | - | -
ALALEUabcpp: L-alanyl-L-leucine transport via ABC system, periplasmatic | L-alanyl-L-leucine [periplasm] + ATP [cytosol] + H2O [cytosol] -> ADP [cytosol] + L-alanyl-L-leucine [cytosol] + H+ [cytosol] + phosphate [cytosol] | several | - | - | -
ALATHRtex: L-alanyl-L-threonine diffusion extracellular to periplasm | L-alanyl-L-threonine [extracellular space] <-> L-alanyl-L-threonine [periplasm] | several | - | - | -
ALATHRabcpp: L-alanyl-L-threonine transport via ABC system, periplasmatic | L-alanyl-L-threonine [periplasm] + ATP [cytosol] + H2O [cytosol] -> ADP [cytosol] + L-alanyl-L-threonine [cytosol] + H+ [cytosol] + phosphate [cytosol] | several | - | - | -
ALA_Dtex: D-alanine diffusion extracellular to periplasm | D-alanine [extracellular space] <-> D-alanine [periplasm] | several | - | - | -
DALAt2rpp: D-Alanine Transport via Proton Symport, periplasmatic | D-alanine [periplasm] + H+ [periplasm] <-> D-alanine [cytosol] + H+ [cytosol] | several | - | - | -
ALA_Ltex: L-alanine diffusion extracellular to periplasm | L-alanine [extracellular space] <-> L-alanine [periplasm] | several | - | - | -
ALAPAT4tepp: Transport of Alanine via Pat4, periplasmatic | L-alanine [periplasm] <-> L-alanine [cytosol] | several | - | - | -
ALAt2pp: L-alanine transport in via proton symport, periplasmatic | L-alanine [periplasm] + H+ [periplasm] -> L-alanine [cytosol] + H+ [cytosol] | several | - | - | -
ALLTNtex: Allantoin diffusion extracellular to periplasm | Allantoin [extracellular space] <-> Allantoin [periplasm] | several | - | - | -
ALLTNt2rpp: Allatoin transport in via proton symport, periplasmatic | Allantoin [periplasm] + H+ [periplasm] <-> Allantoin [cytosol] + H+ [cytosol] | several | - | - | -
ALPZ_4OH_GLCtex: 4-Hydroxyalprazolam Glucuronide diffusion extracellular to periplasm | 4-Hydroxyalprazolam Glucuronide [extracellular space] <-> 4-Hydroxyalprazolam Glucuronide [periplasm] | several | - | - | -
ALPZ_4OH_GLCt2pp: Glucuronate transport in via proton symport 4-Hydroxyalprazolam Glucuronide, periplasmatic | 4-Hydroxyalprazolam Glucuronide [periplasm] + H+ [periplasm] -> 4-Hydroxyalprazolam Glucuronide [cytosol] + H+ [cytosol] | several | - | - | -
ALPZ_4OHtepp: beta-glucuronidase reaction product export 4-Hydroxyalprazolam, periplasmatic | 4-Hydroxyalprazolam [cytosol] -> 4-Hydroxyalprazolam [periplasm] | several | - | - | -
ALPZ_4OHtex: 4-Hydroxyalprazolam diffusion extracellular to periplasm | 4-Hydroxyalprazolam [extracellular space] <-> 4-Hydroxyalprazolam [periplasm] | several | - | - | -
ALPZ_AOH_GLCtex: Alpha-Hydroxyalprazolam Glucuronide diffusion extracellular to periplasm | Alpha-Hydroxyalprazolam Glucuronide [extracellular space] <-> Alpha-Hydroxyalprazolam Glucuronide [periplasm] | several | - | - | -
ALPZ_AOH_GLCt2pp: Glucuronate transport in via proton symport Alpha-Hydroxyalprazolam Glucuronide, periplasmatic | Alpha-Hydroxyalprazolam Glucuronide [periplasm] + H+ [periplasm] -> Alpha-Hydroxyalprazolam Glucuronide [cytosol] + H+ [cytosol] | several | - | - | -
ALPZ_AOHtepp: beta-glucuronidase reaction product export Alpha-Hydroxyalprazolam, periplasmatic | Alpha-Hydroxyalprazolam [cytosol] -> Alpha-Hydroxyalprazolam [periplasm] | several | - | - | -
ALPZ_AOHtex: Alpha-Hydroxyalprazolam diffusion extracellular to periplasm | Alpha-Hydroxyalprazolam [extracellular space] <-> Alpha-Hydroxyalprazolam [periplasm] | several | - | - | -
AM14_GLCtex: Desmethylalfentanil Glucuronide (AM14 Glucuronide) diffusion extracellular to periplasm | Desmethylalfentanil Glucuronide (AM14 Glucuronide) [extracellular space] <-> Desmethylalfentanil Glucuronide (AM14 Glucuronide) [periplasm] | several | - | - | -
AM14_GLCt2pp: Glucuronate transport in via proton symport Desmethylalfentanil Glucuronide (AM14 Glucuronide), periplasmatic | Desmethylalfentanil Glucuronide (AM14 Glucuronide) [periplasm] + H+ [periplasm] -> Desmethylalfentanil Glucuronide (AM14 Glucuronide) [cytosol] + H+ [cytosol] | several | - | - | -
AM14tepp: beta-glucuronidase reaction product export Desmethylalfentanil (AM14), periplasmatic | Desmethylalfentanil (AM14) [cytosol] -> Desmethylalfentanil (AM14) [periplasm] | several | - | - | -
AM14tex: Desmethylalfentanil (AM14) diffusion extracellular to periplasm | Desmethylalfentanil (AM14) [extracellular space] <-> Desmethylalfentanil (AM14) [periplasm] | several | - | - | -
AM1CCStepp: beta-glucuronidase reaction product export AM1c (cyclosporine), periplasmatic | AM1c (cyclosporine) [cytosol] -> AM1c (cyclosporine) [periplasm] | several | - | - | -
AM1CCStex: AM1c (cyclosporine) diffusion extracellular to periplasm | AM1c (cyclosporine) [extracellular space] <-> AM1c (cyclosporine) [periplasm] | several | - | - | -
AM1CGLCtex: AM1c-glucuronide (cyclosporine) diffusion extracellular to periplasm | AM1c-glucuronide (cyclosporine) [extracellular space] <-> AM1c-glucuronide (cyclosporine) [periplasm] | several | - | - | -
AM1CGLCt2pp: Glucuronate transport in via proton symport AM1c-glucuronide (cyclosporine), periplasmatic | AM1c-glucuronide (cyclosporine) [periplasm] + H+ [periplasm] -> AM1c-glucuronide (cyclosporine) [cytosol] + H+ [cytosol] | several | - | - | -
AM5_GLCtex: N-(4-Hydroxyphenyl)Propanamide Glucuronide (AM5 Glucuronide) diffusion extracellular to periplasm | N-(4-Hydroxyphenyl)Propanamide Glucuronide (AM5 Glucuronide) [extracellular space] <-> N-(4-Hydroxyphenyl)Propanamide Glucuronide (AM5 Glucuronide) [periplasm] | several | - | - | -
AM5_GLCt2pp: Glucuronate transport in via proton symport N-(4-Hydroxyphenyl)Propanamide Glucuronide (AM5 Glucuronide), periplasmatic | N-(4-Hydroxyphenyl)Propanamide Glucuronide (AM5 Glucuronide) [periplasm] + H+ [periplasm] -> N-(4-Hydroxyphenyl)Propanamide Glucuronide (AM5 Glucuronide) [cytosol] + H+ [cytosol] | several | - | - | -
AM5tepp: beta-glucuronidase reaction product export N-(4-Hydroxyphenyl)Propanamide (AM5), periplasmatic | N-(4-Hydroxyphenyl)Propanamide (AM5) [cytosol] -> N-(4-Hydroxyphenyl)Propanamide (AM5) [periplasm] | several | - | - | -
AM5tex: N-(4-Hydroxyphenyl)Propanamide (AM5) diffusion extracellular to periplasm | N-(4-Hydroxyphenyl)Propanamide (AM5) [extracellular space] <-> N-(4-Hydroxyphenyl)Propanamide (AM5) [periplasm] | several | - | - | -
AM6_GLCtex: Desmethylnoralfentanil Glucuronide (AM6 Glucuronide) diffusion extracellular to periplasm | Desmethylnoralfentanil Glucuronide (AM6 Glucuronide) [extracellular space] <-> Desmethylnoralfentanil Glucuronide (AM6 Glucuronide) [periplasm] | several | - | - | -
AM6_GLCt2pp: Glucuronate transport in via proton symport Desmethylnoralfentanil Glucuronide (AM6 Glucuronide), periplasmatic | Desmethylnoralfentanil Glucuronide (AM6 Glucuronide) [periplasm] + H+ [periplasm] -> Desmethylnoralfentanil Glucuronide (AM6 Glucuronide) [cytosol] + H+ [cytosol] | several | - | - | -
AM6tepp: beta-glucuronidase reaction product export Desmethylnoralfentanil (AM6), periplasmatic | Desmethylnoralfentanil (AM6) [cytosol] -> Desmethylnoralfentanil (AM6) [periplasm] | several | - | - | -
AM6tex: Desmethylnoralfentanil (AM6) diffusion extracellular to periplasm | Desmethylnoralfentanil (AM6) [extracellular space] <-> Desmethylnoralfentanil (AM6) [periplasm] | several | - | - | -
AMIO_C_GLCtex: Carboxylamiodarone Glucuronide (M19) diffusion extracellular to periplasm | Carboxylamiodarone Glucuronide (M19) [extracellular space] <-> Carboxylamiodarone Glucuronide (M19) [periplasm] | several | - | - | -
AMIO_C_GLCt2pp: Glucuronate transport in via proton symport Carboxylamiodarone Glucuronide (M19), periplasmatic | Carboxylamiodarone Glucuronide (M19) [periplasm] + H+ [periplasm] -> Carboxylamiodarone Glucuronide (M19) [cytosol] + H+ [cytosol] | several | - | - | -
AMIO_Ctepp: beta-glucuronidase reaction product export Carboxylamiodarone (M12), periplasmatic | Carboxylamiodarone (M12) [cytosol] -> Carboxylamiodarone (M12) [periplasm] | several | - | - | -
AMIO_Ctex: Carboxylamiodarone (M12) diffusion extracellular to periplasm | Carboxylamiodarone (M12) [extracellular space] <-> Carboxylamiodarone (M12) [periplasm] | several | - | - | -
AMIO_GLCtex: Amiodarone Glucuronide (M16) diffusion extracellular to periplasm | Amiodarone Glucuronide (M16) [extracellular space] <-> Amiodarone Glucuronide (M16) [periplasm] | several | - | - | -
AMIO_GLCt2pp: Glucuronate transport in via proton symport Amiodarone Glucuronide (M16), periplasmatic | Amiodarone Glucuronide (M16) [periplasm] + H+ [periplasm] -> Amiodarone Glucuronide (M16) [cytosol] + H+ [cytosol] | several | - | - | -
AMIOtepp: beta-glucuronidase reaction product export Amiodarone, periplasmatic | Amiodarone [cytosol] -> Amiodarone [periplasm] | several | - | - | -
AMIOtex: Amiodarone diffusion extracellular to periplasm | Amiodarone [extracellular space] <-> Amiodarone [periplasm] | several | - | - | -
AMNTD_M6_GLCtex: Amantadine M6 Glucuronide diffusion extracellular to periplasm | Amantadine M6 Glucuronide [extracellular space] <-> Amantadine M6 Glucuronide [periplasm] | several | - | - | -
AMNTD_M6_GLCt2pp: Glucuronate transport in via proton symport Amantadine M6 Glucuronide, periplasmatic | Amantadine M6 Glucuronide [periplasm] + H+ [periplasm] -> Amantadine M6 Glucuronide [cytosol] + H+ [cytosol] | several | - | - | -
AMNTD_M6tepp: beta-glucuronidase reaction product export Oxidation Product Of M3 M6, periplasmatic | Oxidation Product Of M3 M6 [cytosol] -> Oxidation Product Of M3 M6 [periplasm] | several | - | - | -
AMNTD_M6tex: Oxidation Product Of M3 M6 diffusion extracellular to periplasm | Oxidation Product Of M3 M6 [extracellular space] <-> Oxidation Product Of M3 M6 [periplasm] | several | - | - | -
AMN_B_GLY_GLCtex: 4-Aminobenzoylglycine Glucuronide diffusion extracellular to periplasm | 4-Aminobenzoylglycine Glucuronide [extracellular space] <-> 4-Aminobenzoylglycine Glucuronide [periplasm] | several | - | - | -
AMN_B_GLY_GLCt2pp: Glucuronate transport in via proton symport 4-Aminobenzoylglycine Glucuronide, periplasmatic | 4-Aminobenzoylglycine Glucuronide [periplasm] + H+ [periplasm] -> 4-Aminobenzoylglycine Glucuronide [cytosol] + H+ [cytosol] | several | - | - | -
AMN_B_GLYtepp: beta-glucuronidase reaction product export 4-Aminobenzoylglycine, periplasmatic | 4-Aminobenzoylglycine [cytosol] -> 4-Aminobenzoylglycine [periplasm] | several | - | - | -
AMN_B_GLYtex: 4-Aminobenzoylglycine diffusion extracellular to periplasm | 4-Aminobenzoylglycine [extracellular space] <-> 4-Aminobenzoylglycine [periplasm] | several | - | - | -
ANZPtex: 7-Amino Nitrozepam diffusion extracellular to periplasm | 7-Amino Nitrozepam [extracellular space] <-> 7-Amino Nitrozepam [periplasm] | several | - | - | -
ARAB_Ltex: L-arabinose diffusion extracellular to periplasm | L-arabinose [extracellular space] <-> L-arabinose [periplasm] | several | - | - | -
ARBabcpp: L-arabinose transport via ABC system, periplasmatic | L-arabinose [periplasm] + ATP [cytosol] + H2O [cytosol] -> ADP [cytosol] + L-arabinose [cytosol] + H+ [cytosol] + phosphate [cytosol] | several | 3.6.3.17 | - | -
ARBTtex: Arbutin diffusion extracellular to periplasm | Arbutin [extracellular space] <-> Arbutin [periplasm] | several | - | - | -
ARBTptspp: arbutin transport via PEP:Pyr PTS, periplasmatic | Arbutin [periplasm] + Phosphoenolpyruvate [cytosol] -> Arbutin 6-phosphate [cytosol] + Pyruvate [cytosol] | several | - | - | -
ARG_Ltex: L-arginine diffusion extracellular to periplasm | L-arginine [extracellular space] <-> L-arginine [periplasm] | several | - | - | -
r1667pp: Y+Lat2 Utilized Transport, periplasmatic | L-arginine [periplasm] + Ornithine [cytosol] <-> L-arginine [cytosol] + Ornithine [periplasm] | several | - | - | -
ORNtex: Ornithine diffusion extracellular to periplasm | Ornithine [extracellular space] <-> Ornithine [periplasm] | several | - | - | -
PTRCORNt7pp: putrescine/ornithine antiporter, periplasmatic | Ornithine [cytosol] + Putrescine [periplasm] <-> Ornithine [periplasm] + Putrescine [cytosol] | several | - | - | -
PTRCtex2pp: putrescine excretion (cytosol to extracellular), periplasmatic | Putrescine [cytosol] -> Putrescine [periplasm] | several | - | - | -
PTRCabcpp: Putrescine-ABC transport, periplasmatic | ATP [cytosol] + H2O [cytosol] + Putrescine [periplasm] -> ADP [cytosol] + H+ [cytosol] + phosphate [cytosol] + Putrescine [cytosol] | several | 3.6.3.31 | - | -
PTRCt2pp: putrescine transport in via proton symport, periplasmatic | H+ [periplasm] + Putrescine [periplasm] -> H+ [cytosol] + Putrescine [cytosol] | several | - | - | -
PTRCtex: Putrescine diffusion extracellular to periplasm | Putrescine [extracellular space] <-> Putrescine [periplasm] | several | - | - | -
ASN_Ltex: L-asparagine diffusion extracellular to periplasm | L-asparagine [extracellular space] <-> L-asparagine [periplasm] | several | - | - | -
ASNt2rpp: L-asparagine reversible transport via proton symport, periplasmatic | L-asparagine [periplasm] + H+ [periplasm] <-> L-asparagine [cytosol] + H+ [cytosol] | several | - | - | -
ASO3tex: arsenite diffusion extracellular to periplasm | arsenite [extracellular space] <-> arsenite [periplasm] | several | - | - | -
ASO3tpp: arsenite transport via diffusion, periplasmatic | arsenite [periplasm] <-> arsenite [cytosol] | several | - | - | -
ASO4tex: arsenate diffusion extracellular to periplasm | arsenate [extracellular space] <-> arsenate [periplasm] | several | - | - | -
ASO4tpp: Arsenate transport via permease, periplasmatic | arsenate [periplasm] <-> arsenate [cytosol] | several | - | - | -
ASP_Ltex: L-aspartate diffusion extracellular to periplasm | L-aspartate [extracellular space] <-> L-aspartate [periplasm] | several | - | - | -
ASPabcpp: L-aspartate transport via ABC system, periplasmatic | L-aspartate [periplasm] + ATP [cytosol] + H2O [cytosol] -> ADP [cytosol] + L-aspartate [cytosol] + H+ [cytosol] + phosphate [cytosol] | several | 3.6.3.21 | - | -
ASPt2_2ipp: Aspartate transport via proton symport (2 H) irreversible, periplasmatic | L-aspartate [periplasm] + 2 H+ [periplasm] -> L-aspartate [cytosol] + 2 H+ [cytosol] | several | - | - | -
ASPt2_3pp: L-asparate transport via proton symport (3 H), periplasmatic | L-aspartate [periplasm] + 3 H+ [periplasm] -> L-aspartate [cytosol] + 3 H+ [cytosol] | several | - | - | -
ATVACIDtepp: beta-glucuronidase reaction product export atorvastatin-acid, periplasmatic | atorvastatin-acid [cytosol] -> atorvastatin-acid [periplasm] | several | - | - | -
ATVACIDtex: atorvastatin-acid diffusion extracellular to periplasm | atorvastatin-acid [extracellular space] <-> atorvastatin-acid [periplasm] | several | - | - | -
ATVACYLGLUCtex: atorvastatin-acyl-glucuronide / G2 diffusion extracellular to periplasm | atorvastatin-acyl-glucuronide / G2 [extracellular space] <-> atorvastatin-acyl-glucuronide / G2 [periplasm] | several | - | - | -
ATVACYLGLUCt2pp: Glucuronate transport in via proton symport atorvastatin-acyl-glucuronide / G2, periplasmatic | atorvastatin-acyl-glucuronide / G2 [periplasm] + H+ [periplasm] -> atorvastatin-acyl-glucuronide / G2 [cytosol] + H+ [cytosol] | several | - | - | -
ATVETHGLUCtex: atorvastatin-ether-glucuronide -G1 diffusion extracellular to periplasm | atorvastatin-ether-glucuronide -G1 [extracellular space] <-> atorvastatin-ether-glucuronide -G1 [periplasm] | several | - | - | -
ATVETHGLUCt2pp: Glucuronate transport in via proton symport atorvastatin-ether-glucuronide -G1, periplasmatic | atorvastatin-ether-glucuronide -G1 [periplasm] + H+ [periplasm] -> atorvastatin-ether-glucuronide -G1 [cytosol] + H+ [cytosol] | several | - | - | -
ATVLACGLUCtex: atorvastatin-lactone-ether-glucuronide / G3 diffusion extracellular to periplasm | atorvastatin-lactone-ether-glucuronide / G3 [extracellular space] <-> atorvastatin-lactone-ether-glucuronide / G3 [periplasm] | several | - | - | -
ATVLACGLUCt2pp: Glucuronate transport in via proton symport atorvastatin-lactone-ether-glucuronide / G3, periplasmatic | atorvastatin-lactone-ether-glucuronide / G3 [periplasm] + H+ [periplasm] -> atorvastatin-lactone-ether-glucuronide / G3 [cytosol] + H+ [cytosol] | several | - | - | -
ATVLACtepp: beta-glucuronidase reaction product export atorvastatin-lactone, periplasmatic | atorvastatin-lactone [cytosol] -> atorvastatin-lactone [periplasm] | several | - | - | -
ATVLACtex: atorvastatin-lactone diffusion extracellular to periplasm | atorvastatin-lactone [extracellular space] <-> atorvastatin-lactone [periplasm] | several | - | - | -
BHPM_GLCtex: Bis-(P-Hydroxy-Phenyl)-Pyridyl-2-Methane Glucuronide diffusion extracellular to periplasm | Bis-(P-Hydroxy-Phenyl)-Pyridyl-2-Methane Glucuronide [extracellular space] <-> Bis-(P-Hydroxy-Phenyl)-Pyridyl-2-Methane Glucuronide [periplasm] | several | - | - | -
BHPM_GLCt2pp: Glucuronate transport in via proton symport Bis-(P-Hydroxy-Phenyl)-Pyridyl-2-Methane Glucuronide, periplasmatic | Bis-(P-Hydroxy-Phenyl)-Pyridyl-2-Methane Glucuronide [periplasm] + H+ [periplasm] -> Bis-(P-Hydroxy-Phenyl)-Pyridyl-2-Methane Glucuronide [cytosol] + H+ [cytosol] | several | - | - | -
BHPMtepp: beta-glucuronidase reaction product export (Bis-(P-Hydroxyphenyl)-Pyridyl-2-Methane, periplasmatic | (Bis-(P-Hydroxyphenyl)-Pyridyl-2-Methane [cytosol] -> (Bis-(P-Hydroxyphenyl)-Pyridyl-2-Methane [periplasm] | several | - | - | -
BHPMtex: (Bis-(P-Hydroxyphenyl)-Pyridyl-2-Methane diffusion extracellular to periplasm | (Bis-(P-Hydroxyphenyl)-Pyridyl-2-Methane [extracellular space] <-> (Bis-(P-Hydroxyphenyl)-Pyridyl-2-Methane [periplasm] | several | - | - | -
BILR_355tepp: beta-glucuronidase reaction product export BILR 355, periplasmatic | BILR 355 [cytosol] -> BILR 355 [periplasm] | several | - | - | -
BILR_355tex: BILR 355 diffusion extracellular to periplasm | BILR 355 [extracellular space] <-> BILR 355 [periplasm] | several | - | - | -
BILR_M10tex: BILR M10 diffusion extracellular to periplasm | BILR M10 [extracellular space] <-> BILR M10 [periplasm] | several | - | - | -
BILR_M10t2pp: Glucuronate transport in via proton symport BILR M10, periplasmatic | BILR M10 [periplasm] + H+ [periplasm] -> BILR M10 [cytosol] + H+ [cytosol] | several | - | - | -
BILR_M12tex: BILR M12 diffusion extracellular to periplasm | BILR M12 [extracellular space] <-> BILR M12 [periplasm] | several | - | - | -
BILR_M12t2pp: Glucuronate transport in via proton symport BILR M12, periplasmatic | BILR M12 [periplasm] + H+ [periplasm] -> BILR M12 [cytosol] + H+ [cytosol] | several | - | - | -
BILR_M14tepp: beta-glucuronidase reaction product export BILR M14, periplasmatic | BILR M14 [cytosol] -> BILR M14 [periplasm] | several | - | - | -
BILR_M14tex: BILR M14 diffusion extracellular to periplasm | BILR M14 [extracellular space] <-> BILR M14 [periplasm] | several | - | - | -
BILR_M15tex: BILR M15 diffusion extracellular to periplasm | BILR M15 [extracellular space] <-> BILR M15 [periplasm] | several | - | - | -
BILR_M15t2pp: Glucuronate transport in via proton symport BILR M15, periplasmatic | BILR M15 [periplasm] + H+ [periplasm] -> BILR M15 [cytosol] + H+ [cytosol] | several | - | - | -
BILR_M16tex: BILR M16 diffusion extracellular to periplasm | BILR M16 [extracellular space] <-> BILR M16 [periplasm] | several | - | - | -
BILR_M16t2pp: Glucuronate transport in via proton symport BILR M16, periplasmatic | BILR M16 [periplasm] + H+ [periplasm] -> BILR M16 [cytosol] + H+ [cytosol] | several | - | - | -
BILR_M7tepp: beta-glucuronidase reaction product export BILR M7, periplasmatic | BILR M7 [cytosol] -> BILR M7 [periplasm] | several | - | - | -
BILR_M7tex: BILR M7 diffusion extracellular to periplasm | BILR M7 [extracellular space] <-> BILR M7 [periplasm] | several | - | - | -
BSN_GLCtex: Bosentan Glucuronide diffusion extracellular to periplasm | Bosentan Glucuronide [extracellular space] <-> Bosentan Glucuronide [periplasm] | several | - | - | -
BSN_GLCt2pp: Glucuronate transport in via proton symport Bosentan Glucuronide, periplasmatic | Bosentan Glucuronide [periplasm] + H+ [periplasm] -> Bosentan Glucuronide [cytosol] + H+ [cytosol] | several | - | - | -
BSNtepp: beta-glucuronidase reaction product export Bosentan, periplasmatic | Bosentan [cytosol] -> Bosentan [periplasm] | several | - | - | -
BSNtex: Bosentan diffusion extracellular to periplasm | Bosentan [extracellular space] <-> Bosentan [periplasm] | several | - | - | -
BTNtex: Biotin diffusion extracellular to periplasm | Biotin [extracellular space] <-> Biotin [periplasm] | several | - | - | -
BTNT5rpp: Biotin uptake via permease (reversible), periplasmatic | Biotin [periplasm] <-> Biotin [cytosol] | several | - | - | -
BUTSO3tex: butanesulfonate diffusion extracellular to periplasm | butanesulfonate [extracellular space] <-> butanesulfonate [periplasm] | several | - | - | -
BUTSO3abcpp: butanesulfonate transport via ABC system, periplasmatic | ATP [cytosol] + butanesulfonate [periplasm] + H2O [cytosol] -> ADP [cytosol] + butanesulfonate [cytosol] + H+ [cytosol] + phosphate [cytosol] | several | - | - | -
BUTtex: butyrate diffusion extracellular to periplasm | Butyrate [extracellular space] <-> Butyrate [periplasm] | several | - | - | -
BUTt2rpp: Butyrate Transport via Proton Symport, Reversible, periplasmatic | Butyrate [periplasm] + H+ [periplasm] <-> Butyrate [cytosol] + H+ [cytosol] | several | - | - | -
BZAMt2rpp: Benzamide transport via proton symport, periplasm | Benzamide [periplasm] + H+ [periplasm] <-> Benzamide [cytosol] + H+ [cytosol] | several | - | - | -
BZ_GLCtex: Benzoic Acid Glucuronide diffusion extracellular to periplasm | Benzoic Acid Glucuronide [extracellular space] <-> Benzoic Acid Glucuronide [periplasm] | several | - | - | -
BZ_GLCt2pp: Glucuronate transport in via proton symport Benzoic Acid Glucuronide, periplasmatic | Benzoic Acid Glucuronide [periplasm] + H+ [periplasm] -> Benzoic Acid Glucuronide [cytosol] + H+ [cytosol] | several | - | - | -
BZtepp: beta-glucuronidase reaction product export Benzoate, periplasmatic | benzoate [cytosol] -> benzoate [periplasm] | several | - | - | -
BZtex: benzoate diffusion extracellular to periplasm | benzoate [extracellular space] <-> benzoate [periplasm] | several | - | - | -
C02528tex: chenodeoxycholate diffusion extracellular to periplasm | chenodeoxycholate [extracellular space] <-> chenodeoxycholate [periplasm] | several | - | - | -
BIACt2pp: Bile acid transport, chenodeoxycholate, periplasmatic | chenodeoxycholate [periplasm] + H+ [periplasm] <-> chenodeoxycholate [cytosol] + H+ [cytosol] | several | - | - | -
CA2tex: calcium(2+) diffusion extracellular to periplasm | calcium(2+) [extracellular space] <-> calcium(2+) [periplasm] | several | 3.6.3.8 | - | -
CAt4ipp: Calcium transport via proton antiport, irreversible, periplasmatic | calcium(2+) [periplasm] + H+ [cytosol] -> calcium(2+) [cytosol] + H+ [periplasm] | several | - | - | -
CARIBUPGLU_Stex: S-carboxy ibuprofen glucuronide diffusion extracellular to periplasm | S-carboxy ibuprofen glucuronide [extracellular space] <-> S-carboxy ibuprofen glucuronide [periplasm] | several | - | - | -
CARIBUPGLU_St2pp: Glucuronate transport in via proton symport (in),S-carboxy ibuprofen glucuronide, periplasmatic | S-carboxy ibuprofen glucuronide [periplasm] + H+ [periplasm] -> S-carboxy ibuprofen glucuronide [cytosol] + H+ [cytosol] | several | - | - | -
CARIBUP_Stepp: beta-glucuronidase reaction product export,S-carboxy ibuprofen, periplasmatic | S-carboxy ibuprofen [cytosol] -> S-carboxy ibuprofen [periplasm] | several | - | - | -
CARIBUP_Stex: S-carboxy ibuprofen diffusion extracellular to periplasm | S-carboxy ibuprofen [extracellular space] <-> S-carboxy ibuprofen [periplasm] | several | - | - | -
CBL1tex: Cob(I)alamin diffusion extracellular to periplasm | Cob(I)alamin [extracellular space] <-> Cob(I)alamin [periplasm] | several | - | - | -
CBL1abcpp: Cob(1)alamin transport via ABC system, periplasmatic | ATP [cytosol] + Cob(I)alamin [periplasm] + H2O [cytosol] -> ADP [cytosol] + Cob(I)alamin [cytosol] + H+ [cytosol] + phosphate [cytosol] | several | 3.6.3.33 | - | -
CBl1tepp: Cobalamin secretion, periplasmatic | Cob(I)alamin [cytosol] -> Cob(I)alamin [periplasm] | several | - | - | -
CBL2tex: Cob(II)alamin diffusion extracellular to periplasm | Cob(II)alamin [extracellular space] <-> Cob(II)alamin [periplasm] | several | - | - | -
CBL2abcpp: Cob(II)alamin transport via ABC system, periplasmatic | ATP [cytosol] + Cob(II)alamin [periplasm] + H2O [cytosol] -> ADP [cytosol] + Cob(II)alamin [cytosol] + H+ [cytosol] + phosphate [cytosol] | several | - | - | -
CBZ_GLCtex: Carbamazepine Glucuronide diffusion extracellular to periplasm | Carbamazepine Glucuronide [extracellular space] <-> Carbamazepine Glucuronide [periplasm] | several | - | - | -
CBZ_GLCt2pp: Glucuronate transport in via proton symport Carbamazepine Glucuronide, periplasmatic | Carbamazepine Glucuronide [periplasm] + H+ [periplasm] -> Carbamazepine Glucuronide [cytosol] + H+ [cytosol] | several | - | - | -
CBZtepp: beta-glucuronidase reaction product export Carbamazepine, periplasmatic | Carbamazepine [cytosol] -> Carbamazepine [periplasm] | several | - | - | -
CBZtex: Carbamazepine diffusion extracellular to periplasm | Carbamazepine [extracellular space] <-> Carbamazepine [periplasm] | several | - | - | -
CD2abc1pp: cadmium transport out via ABC system, periplasmatic | ATP [cytosol] + Cadmium [cytosol] + H2O [cytosol] -> ADP [cytosol] + Cadmium [periplasm] + H+ [cytosol] + phosphate [cytosol] | several | - | - | -
CD2tex: Cadmium diffusion extracellular to periplasm | Cadmium [extracellular space] <-> Cadmium [periplasm] | several | - | - | -
CD6168_GLCtex: CD6168 Glucuronide diffusion extracellular to periplasm | CD6168 Glucuronide [extracellular space] <-> CD6168 Glucuronide [periplasm] | several | - | - | -
CD6168_GLCt2pp: Glucuronate transport in via proton symport CD6168 Glucuronide, periplasmatic | CD6168 Glucuronide [periplasm] + H+ [periplasm] -> CD6168 Glucuronide [cytosol] + H+ [cytosol] | several | - | - | -
CD6168tepp: beta-glucuronidase reaction product export CD6168, periplasmatic | CD6168 [cytosol] -> CD6168 [periplasm] | several | - | - | -
CD6168tex: CD6168 diffusion extracellular to periplasm | CD6168 [extracellular space] <-> CD6168 [periplasm] | several | - | - | -
CGLYtex: L-cysteinylglycine diffusion extracellular to periplasm | L-cysteinylglycine [extracellular space] <-> L-cysteinylglycine [periplasm] | several | - | - | -
CGLYabcpp: L-cysteinylglycine transport via ABC system, periplasmatic | ATP [cytosol] + L-cysteinylglycine [periplasm] + H2O [cytosol] -> ADP [cytosol] + L-cysteinylglycine [cytosol] + H+ [cytosol] + phosphate [cytosol] | several | - | - | -
CHLPHNCL_GLCtex: Chloramphenicol 3-Glucuronide diffusion extracellular to periplasm | Chloramphenicol 3-Glucuronide [extracellular space] <-> Chloramphenicol 3-Glucuronide [periplasm] | several | - | - | -
CHLPHNCL_GLCt2pp: Glucuronate transport in via proton symport Chloramphenicol 3-Glucuronide, periplasmatic | Chloramphenicol 3-Glucuronide [periplasm] + H+ [periplasm] -> Chloramphenicol 3-Glucuronide [cytosol] + H+ [cytosol] | several | - | - | -
CHLPHNCLtepp: beta-glucuronidase reaction product export Chloramphenicol, periplasmatic | Chloramphenicol [cytosol] -> Chloramphenicol [periplasm] | several | - | - | -
CHLPHNCLtex: Chloramphenicol diffusion extracellular to periplasm | Chloramphenicol [extracellular space] <-> Chloramphenicol [periplasm] | several | - | - | -
CHOLATEtex: Cholate diffusion extracellular to periplasm | Cholate [extracellular space] <-> Cholate [periplasm] | several | - | - | -
BIACt1pp: Bile acid transport, cholate, periplasmatic | Cholate [periplasm] + H+ [periplasm] <-> Cholate [cytosol] + H+ [cytosol] | several | - | - | -
CHOLtex: Choline diffusion extracellular to periplasm | Choline [extracellular space] <-> Choline [periplasm] | several | - | - | -
CHLt2rpp: choline transport via proton symport, reversible, periplasmatic | Choline [periplasm] + H+ [periplasm] <-> Choline [cytosol] + H+ [cytosol] | several | - | - | -
CITtex: Citrate diffusion extracellular to periplasm | Citrate [extracellular space] <-> Citrate [periplasm] | several | - | - | -
CITt7pp: Citrate transport via succinate antiport, periplasmatic | Citrate [periplasm] + Succinate [cytosol] <-> Citrate [cytosol] + Succinate [periplasm] | several | - | - | -
SUCCt2_2pp: succinate transport via proton symport (2 H), periplasmatic | 2 H+ [periplasm] + Succinate [periplasm] -> 2 H+ [cytosol] + Succinate [cytosol] | several | - | - | -
SUCCtpp: Succinate transport via diffusion, periplasmatic | Succinate [cytosol] <-> Succinate [periplasm] | several | - | - | -
SUCCt2_3pp: Succintate transport via proton symport (3 H), periplasmatic | 3 H+ [periplasm] + Succinate [periplasm] -> 3 H+ [cytosol] + Succinate [cytosol] | several | - | - | -
SUCCtex: Succinate diffusion extracellular to periplasm | Succinate [extracellular space] <-> Succinate [periplasm] | several | - | - | -
CLCXB_C_GLCtex: Carboxycelecoxib Glucuronide diffusion extracellular to periplasm | Carboxycelecoxib Glucuronide [extracellular space] <-> Carboxycelecoxib Glucuronide [periplasm] | several | - | - | -
CLCXB_C_GLCt2pp: Glucuronate transport in via proton symport Carboxycelecoxib Glucuronide, periplasmatic | Carboxycelecoxib Glucuronide [periplasm] + H+ [periplasm] -> Carboxycelecoxib Glucuronide [cytosol] + H+ [cytosol] | several | - | - | -
CLCXB_Ctepp: beta-glucuronidase reaction product export Carboxycelecoxib, periplasmatic | Carboxycelecoxib [cytosol] -> Carboxycelecoxib [periplasm] | several | - | - | -
CLCXB_Ctex: Carboxycelecoxib diffusion extracellular to periplasm | Carboxycelecoxib [extracellular space] <-> Carboxycelecoxib [periplasm] | several | - | - | -
CLCXB_GLCtex: Celecoxib Glucuronide diffusion extracellular to periplasm | Celecoxib Glucuronide [extracellular space] <-> Celecoxib Glucuronide [periplasm] | several | - | - | -
CLCXB_GLCt2pp: Glucuronate transport in via proton symport Celecoxib Glucuronide, periplasmatic | Celecoxib Glucuronide [periplasm] + H+ [periplasm] -> Celecoxib Glucuronide [cytosol] + H+ [cytosol] | several | - | - | -
CLCXBtepp: beta-glucuronidase reaction product export Celecoxib, periplasmatic | Celecoxib [cytosol] -> Celecoxib [periplasm] | several | - | - | -
CLCXBtex: Celecoxib diffusion extracellular to periplasm | Celecoxib [extracellular space] <-> Celecoxib [periplasm] | several | - | - | -
CLOBI_Ctepp: beta-glucuronidase reaction product export Clopidogrel Carboxylic Acid, periplasmatic | Clopidogrel Carboxylic Acid [cytosol] -> Clopidogrel Carboxylic Acid [periplasm] | several | - | - | -
CLOBI_Ctex: Clopidogrel Carboxylic Acid diffusion extracellular to periplasm | Clopidogrel Carboxylic Acid [extracellular space] <-> Clopidogrel Carboxylic Acid [periplasm] | several | - | - | -
CLOBI_GLCtex: Clopidogrel Acyl-Beta-D-Glucuronide diffusion extracellular to periplasm | Clopidogrel Acyl-Beta-D-Glucuronide [extracellular space] <-> Clopidogrel Acyl-Beta-D-Glucuronide [periplasm] | several | - | - | -
CLOBI_GLCt2pp: Glucuronate transport in via proton symport Clopidogrel Acyl-Beta-D-Glucuronide, periplasmatic | Clopidogrel Acyl-Beta-D-Glucuronide [periplasm] + H+ [periplasm] -> Clopidogrel Acyl-Beta-D-Glucuronide [cytosol] + H+ [cytosol] | several | - | - | -
CLtex: Chloride diffusion extracellular to periplasm | Chloride [extracellular space] <-> Chloride [periplasm] | several | - | - | -
r2137pp: Major Facilitator(MFS) TCDB:2.A.1.14.6, periplasmatic | Chloride [periplasm] <-> Chloride [cytosol] | several | - | - | -
CO2tex: carbon dioxide diffusion extracellular to periplasm | CO2 [extracellular space] <-> CO2 [periplasm] | several | - | - | -
CO2tpp: CO2 Transporter via Diffusion, periplasmatic | CO2 [periplasm] <-> CO2 [cytosol] | several | - | - | -
COBALT2tex: Co2+ diffusion extracellular to periplasm | Co2+ [extracellular space] <-> Co2+ [periplasm] | several | - | - | -
COBALTt5pp: cobalt transport in/out via permease (no H+), periplasmatic | Co2+ [cytosol] <-> Co2+ [periplasm] | several | - | - | -
CRNtex: L-Carnitine diffusion extracellular to periplasm | L-Carnitine [extracellular space] <-> L-Carnitine [periplasm] | several | - | - | -
CRNt7pp: Carnitine/butyrobetaine antiporter, periplasmatic | L-Carnitine [periplasm] + gamma-butyrobetaine [cytosol] <-> L-Carnitine [cytosol] + gamma-butyrobetaine [periplasm] | several | - | - | -
GBBTNtex: gamma-butyrobetaine diffusion extracellular to periplasm | gamma-butyrobetaine [extracellular space] <-> gamma-butyrobetaine [periplasm] | several | - | - | -
CRVSM1tepp: beta-glucuronidase reaction product export cerivastatin-M1, periplasmatic | cerivastatin-M1 [cytosol] -> cerivastatin-M1 [periplasm] | several | - | - | -
CRVSM1tex: cerivastatin-M1 diffusion extracellular to periplasm | cerivastatin-M1 [extracellular space] <-> cerivastatin-M1 [periplasm] | several | - | - | -
CRVSM23tepp: beta-glucuronidase reaction product export cerivastatin-M23, periplasmatic | cerivastatin-M23 [cytosol] -> cerivastatin-M23 [periplasm] | several | - | - | -
CRVSM23tex: cerivastatin-M23 diffusion extracellular to periplasm | cerivastatin-M23 [extracellular space] <-> cerivastatin-M23 [periplasm] | several | - | - | -
CSNtex: cytosine diffusion extracellular to periplasm | cytosine [extracellular space] <-> cytosine [periplasm] | several | - | - | -
CSNt2pp: cytosine transport in via proton symport, periplasmatic | cytosine [periplasm] + H+ [periplasm] -> cytosine [cytosol] + H+ [cytosol] | several | - | - | -
CTBTtex: crotonobetaine diffusion extracellular to periplasm | crotonobetaine [extracellular space] <-> crotonobetaine [periplasm] | several | - | - | -
CTBTtpp: Crotonobetaine transport, periplasmatic | crotonobetaine [cytosol] -> crotonobetaine [periplasm] | several | - | - | -